Pathway: DNA replication - Pseudomonas sp. TCU-HL1
KEGG pathway pset03030
Organism: Pseudomonas sp. TCU-HL1 (Prokaryotes > Bacteria > other Gammaproteobacteria > Pseudomonas)
Projected from a reference pathway through KEGG orthologs, so not all of it need apply to this organism.
Class: Genetic Information Processing > Replication and repair

Genes
THL1_3616: DNA polymerase III epsilon subunit [K02342; EC 2.7.7.7]
THL1_420: DNA polymerase III subunit epsilon [K02342; EC 2.7.7.7]
THL1_901: DNA polymerase III subunit epsilon [K02342; EC 2.7.7.7]
THL1_4555: DNA polymerase III subunit alpha [K02337; EC 2.7.7.7]
THL1_1941: DNA polymerase III subunit gamma/tau [K02343; EC 2.7.7.7]
THL1_3745: DNA polymerase III subunit delta' [K02341; EC 2.7.7.7]
THL1_857: DNA polymerase III subunit delta [K02340; EC 2.7.7.7]
THL1_1169: DNA polymerase III subunit chi [K02339; EC 2.7.7.7]
THL1_2: DNA polymerase III subunit beta [K02338; EC 2.7.7.7]
THL1_5195: DNA helicase [K02314; EC 5.6.2.3]
THL1_504: DNA primase [K02316; EC 2.7.7.101]
THL1_733: single-stranded DNA-binding protein [K03111]
THL1_3627: ribonuclease H [K03469; EC 3.1.26.4]
THL1_4556: ribonuclease HII [K03470; EC 3.1.26.4]
THL1_73: DNA polymerase I [K02335; EC 2.7.7.7]
THL1_318: DNA ligase [K01972; EC 6.5.1.2]
THL1_1923: NAD-dependent DNA ligase LigA [K01972; EC 6.5.1.2]
